Path2Models BMID000000142319: Biosynthesis of vancomycin group antibiotics
Organism: alpha proteobacterium HIMB59
1 reaction and 1 gene.
The model assigns no subsystems; reactions are grouped by the KEGG pathway of their KEGG reaction, so a group may be only a fragment of its pathway. Arrows are two-way because the pipeline did not curate directions.

1. dTDPglucose 4,6-hydro-lyase (MNXR5009_i), EC 4.2.1.46
   H2O + dTDP-4-dehydro-6-deoxy-alpha-D-glucose ⇌ dTDP-alpha-D-glucose  (intracellular)
   Genes: HIMB59_00002770